bin22.mdl (vicru93/Community-scale-metabolic-modelling-in-AD): Pyruvate metabolism
Organism: an organism or community that the file does not name
4 reactions and 8 genes.
The model file names no subsystems; reactions are grouped by the subsystem or pathway that their identifiers have in BiGG, VMH, KEGG or MetaCyc, so a group may be only a fragment of its pathway.

1. phosphate:oxaloacetate carboxy-lyase (adding phosphate;phosphoenolpyruvate-forming) (rxn00251_c0), EC 4.1.1.31
   Phosphate + Oxaloacetate + H+ <=> H2O + CO2 + Phosphoenolpyruvate  (cytosol)
   Genes: Bifidobacterium_thermacidophilum_Num2.CDS.34_mRNA and Bifidobacterium_thermacidophilum_Num2.CDS.34

2. (R)-Lactate:NAD+ oxidoreductase (rxn00500_c0), EC 1.1.1.28
   NAD + D-Lactate <=> NADH + Pyruvate + H+  (cytosol)
   Genes: Bifidobacterium_thermacidophilum_Num2.CDS.686_mRNA and Bifidobacterium_thermacidophilum_Num2.CDS.686

3. Acetyl-CoA:formate C-acetyltransferase (rxn00157_c0), EC 2.3.1.54
   CoA + Pyruvate => Acetyl-CoA + Formate  (cytosol)
   Genes: Bifidobacterium_thermacidophilum_Num2.CDS.103_mRNA and Bifidobacterium_thermacidophilum_Num2.CDS.103

4. Acetyl phosphate phosphohydrolase (rxn00227_c0), EC 3.6.1.7
   H2O + Acetylphosphate => Phosphate + Acetate + H+  (cytosol)
   Genes: Bifidobacterium_thermacidophilum_Num2.CDS.1107_mRNA and Bifidobacterium_thermacidophilum_Num2.CDS.1107